Lysine biosynthesis - Enterobacter kobei DSM 13645
KEGG pathway ekb00300
Organism: Enterobacter kobei DSM 13645 (Prokaryotes > Bacteria > Enterobacteria > Enterobacter)
Derived from the reference map by orthology, which does not show that the pathway is active here.
Only part of this genome's gene assignments is listed here.
Class: Metabolism > Amino acid metabolism

Lysine biosynthesis, succinyl-DAP pathway, aspartate => lysine (module M00016, complete in this genome):
(1) L-Aspartate => 4-Phospho-L-aspartate. ATP + L-Aspartate <=> ADP + 4-Phospho-L-aspartate (R00480, EC 2.7.2.4). Catalysed by aspartate kinase: BFV64_01130; bifunctional aspartokinase / homoserine dehydrogenase 1: BFV64_03035; bifunctional aspartokinase / homoserine dehydrogenase 2: BFV64_22925.
(2) 4-Phospho-L-aspartate => L-Aspartate 4-semialdehyde. L-Aspartate 4-semialdehyde + Orthophosphate + NADP+ <=> 4-Phospho-L-aspartate + NADPH + H+ (R02291, EC 1.2.1.11). Catalysed by aspartate-semialdehyde dehydrogenase: BFV64_10495, BFV64_22075.
(3) L-Aspartate 4-semialdehyde => (2S,4S)-4-Hydroxy-2,3,4,5-tetrahydrodipicolinate. L-Aspartate 4-semialdehyde + Pyruvate <=> (2S,4S)-4-Hydroxy-2,3,4,5-tetrahydrodipicolinate + H2O (R10147, EC 4.3.3.7). Catalysed by 4-hydroxy-tetrahydrodipicolinate synthase: BFV64_16330, BFV64_20360.
(4) (2S,4S)-4-Hydroxy-2,3,4,5-tetrahydrodipicolinate => 2,3,4,5-Tetrahydrodipicolinate. 2,3,4,5-Tetrahydrodipicolinate + NAD+ + H2O <=> (2S,4S)-4-Hydroxy-2,3,4,5-tetrahydrodipicolinate + NADH + H+ (R04198, EC 1.17.1.8). Catalysed by 4-hydroxy-tetrahydrodipicolinate reductase: BFV64_03140. Alternatively: 2,3,4,5-Tetrahydrodipicolinate + NADP+ + H2O <=> (2S,4S)-4-Hydroxy-2,3,4,5-tetrahydrodipicolinate + NADPH + H+ (R04199, EC 1.17.1.8). Catalysed by 4-hydroxy-tetrahydrodipicolinate reductase: BFV64_03140.
(5) 2,3,4,5-Tetrahydrodipicolinate => N-Succinyl-2-L-amino-6-oxoheptanedioate. Succinyl-CoA + 2,3,4,5-Tetrahydrodipicolinate + H2O <=> CoA + N-Succinyl-2-L-amino-6-oxoheptanedioate (R04365, EC 2.3.1.117). Catalysed by 2,3,4,5-tetrahydropyridine-2,6-dicarboxylate N-succinyltransferase: BFV64_03820.
(6) N-Succinyl-2-L-amino-6-oxoheptanedioate <=> N-Succinyl-LL-2,6-diaminoheptanedioate. N-Succinyl-LL-2,6-diaminoheptanedioate + 2-Oxoglutarate <=> N-Succinyl-2-L-amino-6-oxoheptanedioate + L-Glutamate (R04475, EC 2.6.1.17). Catalysed by acetylornithine/N-succinyldiaminopimelate aminotransferase: BFV64_21795.
(7) N-Succinyl-LL-2,6-diaminoheptanedioate => LL-2,6-Diaminoheptanedioate. N-Succinyl-LL-2,6-diaminoheptanedioate + H2O <=> Succinate + LL-2,6-Diaminoheptanedioate (R02734, EC 3.5.1.18). Catalysed by succinyl-diaminopimelate desuccinylase: BFV64_16295.
(8) LL-2,6-Diaminoheptanedioate <=> meso-2,6-Diaminoheptanedioate (R02735, EC 5.1.1.7). Catalysed by diaminopimelate epimerase: BFV64_22605.
(9) meso-2,6-Diaminoheptanedioate => L-Lysine. meso-2,6-Diaminoheptanedioate <=> L-Lysine + CO2 (R00451, EC 4.1.1.20). Catalysed by diaminopimelate decarboxylase: BFV64_18840.

Further reactions:
* meso-2,6-Diaminoheptanedioate => UDP-N-acetylmuramoyl-L-alanyl-gamma-D-glutamyl-meso-2,6-diaminopimelate. ATP + UDP-N-acetylmuramoyl-L-alanyl-D-glutamate + meso-2,6-Diaminoheptanedioate <=> ADP + Orthophosphate + UDP-N-acetylmuramoyl-L-alanyl-gamma-D-glutamyl-meso-2,6-diaminopimelate (R02788, EC 6.3.2.13). Catalysed by UDP-N-acetylmuramoyl-L-alanyl-D-glutamate--2,6-diaminopimelate ligase: BFV64_03355.
* UDP-N-acetylmuramoyl-L-alanyl-gamma-D-glutamyl-meso-2,6-diaminopimelate => UDP-N-acetylmuramoyl-L-alanyl-D-glutamyl-6-carboxy-L-lysyl-D-alanyl-D-alanine. ATP + UDP-N-acetylmuramoyl-L-alanyl-gamma-D-glutamyl-meso-2,6-diaminopimelate + D-Alanyl-D-alanine <=> ADP + Orthophosphate + UDP-N-acetylmuramoyl-L-alanyl-D-glutamyl-6-carboxy-L-lysyl-D-alanyl-D-alanine (R04617, EC 6.3.2.10). Catalysed by UDP-N-acetylmuramoyl-tripeptide--D-alanyl-D-alanine ligase: BFV64_03360.
* L-Homoserine <=> L-Aspartate 4-semialdehyde. L-Homoserine + NAD+ <=> L-Aspartate 4-semialdehyde + NADH + H+ (R01773, EC 1.1.1.3). Catalysed by bifunctional aspartokinase / homoserine dehydrogenase 1: BFV64_03035; bifunctional aspartokinase / homoserine dehydrogenase 2: BFV64_22925.
* L-Homoserine <=> L-Aspartate 4-semialdehyde. L-Homoserine + NADP+ <=> L-Aspartate 4-semialdehyde + NADPH + H+ (R01775, EC 1.1.1.3). Catalysed by bifunctional aspartokinase / homoserine dehydrogenase 1: BFV64_03035; bifunctional aspartokinase / homoserine dehydrogenase 2: BFV64_22925.

Modules complete in this genome:
* Lysine biosynthesis, succinyl-DAP pathway, aspartate => lysine (M00016)
